One subsystem of 98671.20 (emmamglass/ProbioticsAndWomensHealth), a genome-scale metabolic model of Pseudoglutamicibacter albus: 3 reactions and 1 gene.
The model file names no subsystems; reactions are grouped by the subsystem or pathway that their identifiers have in BiGG, VMH, KEGG or MetaCyc, so a group may be only a fragment of its pathway.
The model names genes by KEGG entries, such as mpur:MARPU_13980. These are probably homologs, not this organism's own genes.

1. RXN-7658, EC 1.3.1.-
   NADPH + H+ + Geranylgeranyl diphosphate <=> Dihydrogeranylgeranyl diphosphate + NADP  (cytosol)
   Genes: mpur:MARPU_13980

2. RXN-7659, EC 1.3.1.-
   NADPH + H+ + Dihydrogeranylgeranyl diphosphate <=> NADP + Tetrahydrogeranylgeranyl diphosphate  (cytosol)
   Genes: mpur:MARPU_13980

3. RXN-7660, EC 1.3.1.-
   Tetrahydrogeranylgeranyl diphosphate + NADPH + H+ <=> NADP + Phytyl diphosphate  (cytosol)
   Genes: mpur:MARPU_13980

Subsystem: phytyl diphosphate biosynthesis